A KEGG organism pathway
Organism: Streptomyces sp. RPA4-2 (Prokaryotes > Bacteria > Actinomycetota > Streptomyces)
Projected from a reference pathway through KEGG orthologs, so not all of it need apply to this organism.

[Reaction sequence 1 (genes listed for only part of it)]
(1) Phenylacetic acid => Phenylacetyl-CoA. ATP + Phenylacetic acid + CoA <=> AMP + Diphosphate + Phenylacetyl-CoA (R02539, EC 6.2.1.30). Catalysed by phenylacetate-CoA ligase: paaK (HEP85_04480).
(2) Phenylacetyl-CoA => 2-(1,2-Epoxy-1,2-dihydrophenyl)acetyl-CoA. Phenylacetyl-CoA + Oxygen + NADPH + H+ <=> 2-(1,2-Epoxy-1,2-dihydrophenyl)acetyl-CoA + H2O + NADP+ (R09838, EC 1.14.13.149). Catalysed by ring-1,2-phenylacetyl-CoA epoxidase subunit PaaA: paaA (HEP85_21310); ring-1,2-phenylacetyl-CoA epoxidase subunit PaaB: paaB (HEP85_21305); ring-1,2-phenylacetyl-CoA epoxidase subunit PaaC: paaC (HEP85_21300); ring-1,2-phenylacetyl-CoA epoxidase subunit PaaD: paaD (HEP85_21295); ring-1,2-phenylacetyl-CoA epoxidase subunit PaaE: HEP85_21290.
(3) 2-(1,2-Epoxy-1,2-dihydrophenyl)acetyl-CoA <=> 2-Oxepin-2(3H)-ylideneacetyl-CoA (R09837, EC 5.3.3.18). Catalysed by 2-(1,2-epoxy-1,2-dihydrophenyl)acetyl-CoA isomerase: HEP85_18205, HEP85_26185.
(4) 2-Oxepin-2(3H)-ylideneacetyl-CoA => 3-Oxo-5,6-dehydrosuberyl-CoA semialdehyde. Reaction R09836. No gene is listed for this step.
(5) 3-Oxo-5,6-dehydrosuberyl-CoA semialdehyde => 3-Oxo-5,6-dehydrosuberyl-CoA. Reaction R09820. No gene is listed for this step.
(6) 3-Oxo-5,6-dehydrosuberyl-CoA => 5-Carboxy-2-pentenoyl-CoA. 3-Oxo-5,6-dehydrosuberyl-CoA + CoA <=> 5-Carboxy-2-pentenoyl-CoA + Acetyl-CoA (R09839, EC 2.3.1.223). Catalysed by 2-(1,2-epoxy-1,2-dihydrophenyl)acetyl-CoA isomerase: HEP85_18205, HEP85_26185.
(7) 5-Carboxy-2-pentenoyl-CoA => (3S)-3-Hydroxyadipyl-CoA. 5-Carboxy-2-pentenoyl-CoA + H2O <=> (3S)-3-Hydroxyadipyl-CoA (R06942, EC 4.2.1.17). Catalysed by enoyl-CoA hydratase: HEP85_27815.
(8) (3S)-3-Hydroxyadipyl-CoA => 3-Oxoadipyl-CoA. (3S)-3-Hydroxyadipyl-CoA + NAD+ <=> 3-Oxoadipyl-CoA + NADH + H+ (R06941, EC 1.1.1.157). Catalysed by 3-hydroxybutyryl-CoA dehydrogenase: HEP85_03290, HEP85_08710, HEP85_21335, HEP85_27445, HEP85_31825.
(9) 3-Oxoadipyl-CoA => Succinyl-CoA. Reaction R00829. No gene is listed for this step.

[Further reactions]
- trans-Cinnamate => cis-3-(3-Carboxyethenyl)-3,5-cyclohexadiene-1,2-diol. trans-Cinnamate + Oxygen + NADH + H+ <=> cis-3-(3-Carboxyethenyl)-3,5-cyclohexadiene-1,2-diol + NAD+ (R06783, EC 1.14.12.19). Catalysed by 3-phenylpropionate/trans-cinnamate dioxygenase ferredoxin reductase component: HEP85_11810, HEP85_13655, HEP85_37065; 3-phenylpropionate/trans-cinnamate dioxygenase ferredoxin component: HEP85_07715, HEP85_10700.
- trans-3-Hydroxycinnamate => trans-2,3-Dihydroxycinnamate. trans-3-Hydroxycinnamate + Oxygen + NADH + H+ <=> trans-2,3-Dihydroxycinnamate + H2O + NAD+ (R06787, EC 1.14.13.127). Catalysed by 3-(3-hydroxy-phenyl)propionate hydroxylase: HEP85_29325, HEP85_39885.
- 4-Hydroxy-2-oxopentanoate => Acetaldehyde. Acetaldehyde + Pyruvate <=> 4-Hydroxy-2-oxopentanoate (R00750, EC 4.1.3.39). Catalysed by 4-hydroxy 2-oxovalerate aldolase: HEP85_04425.
- 3-(3-Hydroxyphenyl)propanoic acid => 3-(2,3-Dihydroxyphenyl)propanoate. 3-(3-Hydroxyphenyl)propanoic acid + Oxygen + NADH + H+ <=> 3-(2,3-Dihydroxyphenyl)propanoate + H2O + NAD+ (R06786, EC 1.14.13.127). Catalysed by 3-(3-hydroxy-phenyl)propionate hydroxylase: HEP85_29325, HEP85_39885.
- Phenylpropanoate => cis-3-(Carboxy-ethyl)-3,5-cyclo-hexadiene-1,2-diol. Phenylpropanoate + Oxygen + NADH + H+ <=> cis-3-(Carboxy-ethyl)-3,5-cyclo-hexadiene-1,2-diol + NAD+ (R06782, EC 1.14.12.19). Catalysed by 3-phenylpropionate/trans-cinnamate dioxygenase ferredoxin reductase component: HEP85_11810, HEP85_13655, HEP85_37065; 3-phenylpropionate/trans-cinnamate dioxygenase ferredoxin component: HEP85_07715, HEP85_10700.
- Phenylpyruvate <=> L-Phenylalanine. L-Phenylalanine + 2-Oxoglutarate <=> Phenylpyruvate + L-Glutamate (R00694, EC 2.6.1.1, 2.6.1.9). Catalysed by aspartate aminotransferase: HEP85_23800; histidinol-phosphate aminotransferase: cobC (HEP85_10320), HEP85_11525, hisC (HEP85_20635).
- Phenylpyruvate => 2-Hydroxyphenylacetate. Phenylpyruvate + Oxygen <=> 2-Hydroxyphenylacetate + CO2 (R01372, EC 1.13.11.27). Catalysed by 4-hydroxyphenylpyruvate dioxygenase: hppD (HEP85_16160).
- 2-Phenylacetamide => Phenylacetic acid. 2-Phenylacetamide + H2O <=> Phenylacetic acid + Ammonia (R02540, EC 3.5.1.4). Catalysed by amidase: HEP85_33950, HEP85_34320.
- L-Phenylalanine => 2-Phenylacetamide. L-Phenylalanine + Oxygen <=> 2-Phenylacetamide + CO2 (R00698, EC 1.11.1.21). Catalysed by catalase-peroxidase: katG (HEP85_42820).
- Phenethylamine <=> Phenylacetaldehyde. Phenethylamine + Oxygen + H2O <=> Phenylacetaldehyde + Ammonia + Hydrogen peroxide (R02613, EC 1.4.3.21). Catalysed by primary-amine oxidase: HEP85_30455.

This pathway is Phenylalanine metabolism - Streptomyces sp. RPA4-2.
KEGG pathway srpz00360
Class: Metabolism > Amino acid metabolism
